A KEGG organism pathway
Organism: Marivirga harenae (Prokaryotes > Bacteria > Bacteroidota > Marivirga)
Projected from a reference pathway through KEGG orthologs, so not all of it need apply to this organism.

[Reactions]
- Catechol => 2-Hydroxymuconate semialdehyde. Catechol + Oxygen <=> 2-Hydroxymuconate semialdehyde (R00816, EC 1.13.11.2). Catalysed by catechol 2,3-dioxygenase: Q3Y49_08225.
- 2-Hydroxymuconate semialdehyde => 2-Hydroxymuconate. 2-Hydroxymuconate semialdehyde + NAD+ + H2O <=> 2-Hydroxymuconate + NADH + H+ (R02762, EC 1.2.1.85). Catalysed by aminomuconate-semialdehyde/2-hydroxymuconate-6-semialdehyde dehydrogenase: Q3Y49_07345.
- 4-Hydroxy-2-oxopentanoate => Pyruvate + Acetaldehyde. Acetaldehyde + Pyruvate <=> 4-Hydroxy-2-oxopentanoate (R00750, EC 4.1.3.39). Catalysed by 4-hydroxy 2-oxovalerate aldolase: Q3Y49_14255.
- 4-Methylcatechol => 2-Hydroxy-5-methyl-cis,cis-muconic semialdehyde. 4-Methylcatechol + Oxygen <=> 2-Hydroxy-5-methyl-cis,cis-muconic semialdehyde (R05295, EC 1.13.11.2). Catalysed by catechol 2,3-dioxygenase: Q3Y49_08225.
- 2-Hydroxy-5-methyl-cis,cis-muconic semialdehyde => 2-Hydroxy-5-methyl-cis,cis-muconate. 2-Hydroxy-5-methyl-cis,cis-muconic semialdehyde + NAD+ + H2O <=> 2-Hydroxy-5-methyl-cis,cis-muconate + NADH + H+ (R05353, EC 1.2.1.85). Catalysed by aminomuconate-semialdehyde/2-hydroxymuconate-6-semialdehyde dehydrogenase: Q3Y49_07345.
- 2,3-Dihydroxytoluene => 2-Hydroxy-6-keto-2,4-heptadienoate. 2,3-Dihydroxytoluene + Oxygen <=> 2-Hydroxy-6-keto-2,4-heptadienoate (R04089, EC 1.13.11.2). Catalysed by catechol 2,3-dioxygenase: Q3Y49_08225.
- epsilon-Caprolactone => 6-Hydroxyhexanoic acid. epsilon-Caprolactone + H2O <=> 6-Hydroxyhexanoic acid (R03751, EC 3.1.1.17). Catalysed by gluconolactonase: Q3Y49_05425.
- 6-Hydroxyhexanoic acid => Adipate semialdehyde. 6-Hydroxyhexanoic acid + NADP+ <=> Adipate semialdehyde + NADPH + H+ (R05231, EC 1.1.1.2). Catalysed by alcohol dehydrogenase (NADP+): Q3Y49_00175.
- 3-Vinylcatechol => 2-Hydroxy-6-oxoocta-2,4,7-trienoate. 3-Vinylcatechol + Oxygen <=> 2-Hydroxy-6-oxoocta-2,4,7-trienoate (R05404, EC 1.13.11.2). Catalysed by catechol 2,3-dioxygenase: Q3Y49_08225.

The pathway described above: Degradation of aromatic compounds - Marivirga harenae
KEGG pathway mhaa01220
Class: Pathway map
